Common Pathway For Synthesis of Aromatic Compounds (DAHP synthase to chorismate) in Streptococcus pyogenes MGAS10270
Subsystem of Streptococcus pyogenes MGAS10270 SEED model (ModelSEED/ProjectNotebooks), a genome-scale metabolic model of Streptococcus pyogenes MGAS10270. It holds 7 reactions and 9 genes.

1. Shikimate:NADP+ 5-oxidoreductase, EC 1.1.1.25
   NADP + Shikimate <-> NADPH + H+ + 3-Dehydroshikimate  (cytosol)
   Genes: (peg.1418) or (peg.442)

2. Phosphoenolpyruvate:D-erythrose-4-phosphate, EC 2.5.1.54
   H2O + Phosphoenolpyruvate + D-Erythrose4-phosphate -> Phosphate + H+ + DAHP  (cytosol)
   Genes: peg.1412 and peg.606

3. 2-Dehydro-3-deoxy-D-arabino-heptonate 7-phosphate phosphate-lyase, EC 4.2.3.4
   DAHP -> Phosphate + H+ + 5-Dehydroquinate  (cytosol)
   Genes: peg.1413

4. 3-Dehydroquinate hydro-lyase, EC 4.2.1.10
   5-Dehydroquinate -> H2O + 3-Dehydroshikimate  (cytosol)
   Genes: peg.679

5. ATP:shikimate 3-phosphotransferase, EC 2.7.1.71
   ATP + Shikimate <-> ADP + 3-phosphoshikimate  (cytosol)
   Genes: peg.1157

6. Phosphoenolpyruvate:3-phosphoshikimate, EC 2.5.1.19
   Phosphoenolpyruvate + 3-phosphoshikimate <-> Phosphate + H+ + 5-O--1-Carboxyvinyl-3-phosphoshikimate  (cytosol)
   Genes: peg.1158

7. 5-O-(1-Carboxyvinyl)-3-phosphoshikimate phosphate-lyase, EC 4.2.3.5
   5-O--1-Carboxyvinyl-3-phosphoshikimate -> Phosphate + H+ + Chorismate  (cytosol)
   Genes: peg.680

Genes: peg.1418, peg.442, peg.1158, peg.1413, peg.679, peg.1412, peg.606, peg.680, peg.1157